Inorganic Ion Transport and Metabolism in Lactobacillus fermentum IFO 3956
Subsystem of EMBL GEMs Lactobacillus fermentum IFO 3956, a genome-scale metabolic model of Lactobacillus fermentum IFO 3956. It holds 15 reactions and 4 genes.
The model file names no subsystems; reactions are grouped by the subsystem or pathway that their identifiers have in BiGG, VMH, KEGG or MetaCyc, so a group may be only a fragment of its pathway.

reaction | equation | compartment | EC | gene rule | PMID
CD2tpp: Cadmium (+2) transport in via permease (no H+) | Cadmium [periplasm] -> Cadmium [cytosol] | several | - | - | -
CLt3_2pp: Chloride transport out via proton antiport (2:1) (periplasm) | H+ [cytosol] + 2 Chloride [periplasm] -> 2 Chloride [cytosol] + H+ [periplasm] | several | - | WP_012390878.1 | -
CU1Opp: Cuprous Oxidase (Cu+1) | 4 Cu+ + 4 H+ + O2 -> 4 Cu2+ + 2 H2O | periplasm | 1.16.3 | WP_041807847.1 | -
CU2tpp: Copper transport in via permease (no H+) | Cu2+ [periplasm] -> Cu2+ [cytosol] | several | - | - | -
CU2abcpp: Copper (Cu+2) ABC transporter (periplasm) | ATP [cytosol] + Cu2+ [cytosol] + H2O [cytosol] -> ADP [cytosol] + H+ [cytosol] + Phosphate [cytosol] + Cu2+ [periplasm] | several | 3.6.3.4 | WP_012390761.1 | -
FEROpp: Ferroxidase | 4 Fe2+ + 4 H+ + O2 -> 4 Fe3+ + 2 H2O | periplasm | 1.16.3.1 | WP_041807847.1 | -
H2SO: Hydrogen sulfide oxidation | Hydrogen sulfide + 2 O2 -> 2 H+ + Sulfate | cytosol | - | - | -
NAt3_1p5pp: Sodium proton antiporter (H:NA is 1.5) (periplasm) | 2 Sodium [cytosol] + 3 H+ [periplasm] -> 3 H+ [cytosol] + 2 Sodium [periplasm] | several | - | - | -
NH4tpp: Ammonia reversible transport (periplasm) | Ammonium [periplasm] <-> Ammonium [cytosol] | several | - | none (spontaneous) | -
NI2abcpp: Nickle (Ni+2) ABC transporter (periplasm) | ATP [cytosol] + H2O [cytosol] + Nickel [cytosol] -> ADP [cytosol] + H+ [cytosol] + Phosphate [cytosol] + Nickel [periplasm] | several | 3.6.3.24 | - | -
NOtpp: NO transport (diffusion) | Nitric oxide [periplasm] <-> Nitric oxide [cytosol] | several | - | none (spontaneous) | -
O2tpp: O2 transport via diffusion (periplasm) | O2 [periplasm] <-> O2 [cytosol] | several | - | none (spontaneous) | -
PIt2rpp: Phosphate reversible transport via symport (periplasm) | H+ [periplasm] + Phosphate [periplasm] <-> H+ [cytosol] + Phosphate [cytosol] | several | - | - | -
Kt2pp: Potassium transport in via proton symport (periplasm) | H+ [periplasm] + Potassium [periplasm] -> H+ [cytosol] + Potassium [cytosol] | several | - | WP_004563179.1 | -
Kt3pp: Potassium transport out via proton antiport (periplasm) | Potassium [cytosol] + H+ [periplasm] -> H+ [cytosol] + Potassium [periplasm] | several | - | - | -